One subsystem of ecModel_batch (SysBioChalmers/EnzymeConstrained_humanModels), a genome-scale metabolic model of Homo sapiens: 1411 reactions and 129 genes (part 6 of 7).

960. (No9)
   2.0276e-07 prot_P21266 [extracellular] + pmet_HMR_1050 [cytosol] => hepoxilin A3-c [cytosol]
   Genes: GSTM3

961. (No10)
   2.0276e-07 prot_O14880 [extracellular] + pmet_HMR_1050 [cytosol] => hepoxilin A3-c [cytosol]
   Genes: MGST3

962. (No11)
   3.7037e-06 prot_O14684 [extracellular] + pmet_HMR_1050 [cytosol] => hepoxilin A3-c [cytosol]
   Genes: PTGES

963. (No12)
   2.0276e-07 prot_P78417 [extracellular] + pmet_HMR_1050 [cytosol] => hepoxilin A3-c [cytosol]
   Genes: GSTO1

964. (No13)
   2.0276e-07 prot_O60760 [extracellular] + pmet_HMR_1050 [cytosol] => hepoxilin A3-c [cytosol]
   Genes: HPGDS

965. (No14)
   2.0276e-07 prot_Q03013 [extracellular] + pmet_HMR_1050 [cytosol] => hepoxilin A3-c [cytosol]
   Genes: GSTM4

966. (No15)
   2.0276e-07 prot_O15217 [extracellular] + pmet_HMR_1050 [cytosol] => hepoxilin A3-c [cytosol]
   Genes: GSTA4

967. (No16)
   2.0276e-07 prot_Q16772 [extracellular] + pmet_HMR_1050 [cytosol] => hepoxilin A3-c [cytosol]
   Genes: GSTA3

968. (No17)
   2.0276e-07 prot_Q7RTV2 [extracellular] + pmet_HMR_1050 [cytosol] => hepoxilin A3-c [cytosol]
   Genes: GSTA5

969. (No18)
   2.0276e-07 prot_Q9Y2Q3 [extracellular] + pmet_HMR_1050 [cytosol] => hepoxilin A3-c [cytosol]
   Genes: GSTK1

970. (No19)
   2.0276e-07 prot_P28161 [extracellular] + pmet_HMR_1050 [cytosol] => hepoxilin A3-c [cytosol]
   Genes: GSTM2

971. (No20)
   2.0276e-07 prot_P08263 [extracellular] + pmet_HMR_1050 [cytosol] => hepoxilin A3-c [cytosol]
   Genes: GSTA1

972. (No21)
   2.0276e-07 prot_P09210 [extracellular] + pmet_HMR_1050 [cytosol] => hepoxilin A3-c [cytosol]
   Genes: GSTA2

973. (No22)
   2.0276e-07 prot_P30711 [extracellular] + pmet_HMR_1050 [cytosol] => hepoxilin A3-c [cytosol]
   Genes: GSTT1

974. (No2)
   1.3275e-08 prot_P30041 [extracellular] + pmet_HMR_1043 [cytosol] => hepoxilin A3 [cytosol]
   Genes: PRDX6

975. (No3)
   4.1459e-07 prot_Q8TED1 [extracellular] + pmet_HMR_1043 [cytosol] => hepoxilin A3 [cytosol]
   Genes: GPX8

976. (No4)
   3.0525e-06 prot_P36969 [extracellular] + pmet_HMR_1043 [cytosol] => hepoxilin A3 [cytosol]
   Genes: GPX4

977. (No5)
   4.1459e-07 prot_P18283 [extracellular] + pmet_HMR_1043 [cytosol] => hepoxilin A3 [cytosol]
   Genes: GPX2

978. (No6)
   4.1459e-07 prot_P59796 [extracellular] + pmet_HMR_1043 [cytosol] => hepoxilin A3 [cytosol]
   Genes: GPX6

979. (No7)
   4.1459e-07 prot_P22352 [extracellular] + pmet_HMR_1043 [cytosol] => hepoxilin A3 [cytosol]
   Genes: GPX3

980. (No8)
   4.1459e-07 prot_O75715 [extracellular] + pmet_HMR_1043 [cytosol] => hepoxilin A3 [cytosol]
   Genes: GPX5

981. (No9)
   4.1459e-07 prot_P07203 [extracellular] + pmet_HMR_1043 [cytosol] => hepoxilin A3 [cytosol]
   Genes: GPX1

982. (No1)
   arachidonate [endoplasmic reticulum] + O2 [endoplasmic reticulum] + 6.0386e-06 prot_P18054 [extracellular] => 12(S)-HPETE [endoplasmic reticulum]
   Genes: ALOX12

983. (No1)
   12(S)-HPETE [endoplasmic reticulum] + 2 GSH [endoplasmic reticulum] + 6.0386e-06 prot_P18054 [extracellular] => 12(S)-HETE [endoplasmic reticulum] + GSSG [endoplasmic reticulum] + H2O [endoplasmic reticulum]
   Genes: ALOX12

984. (arm)
   12(S)-HETE + H+ + NADPH + O2 => pmet_HMR_1072  (endoplasmic reticulum)
   Genes: CYP4F11 or CYP4F22 or CYP4F2 or CYP4F8 or CYP4F3

985. (No1)
   0.0006065 prot_Q9HBI6 [extracellular] + pmet_HMR_1072 [endoplasmic reticulum] => 12,20-diHETE [endoplasmic reticulum] + H2O [endoplasmic reticulum] + NADP+ [endoplasmic reticulum]
   Genes: CYP4F11

986. (No2)
   0.00010808 prot_Q6NT55 [extracellular] + pmet_HMR_1072 [endoplasmic reticulum] => 12,20-diHETE [endoplasmic reticulum] + H2O [endoplasmic reticulum] + NADP+ [endoplasmic reticulum]
   Genes: CYP4F22

987. (No3)
   0.0006065 prot_P78329 [extracellular] + pmet_HMR_1072 [endoplasmic reticulum] => 12,20-diHETE [endoplasmic reticulum] + H2O [endoplasmic reticulum] + NADP+ [endoplasmic reticulum]
   Genes: CYP4F2

988. (No4)
   2.1786e-05 prot_P98187 [extracellular] + pmet_HMR_1072 [endoplasmic reticulum] => 12,20-diHETE [endoplasmic reticulum] + H2O [endoplasmic reticulum] + NADP+ [endoplasmic reticulum]
   Genes: CYP4F8

989. (No5)
   9.1075e-06 prot_Q08477 [extracellular] + pmet_HMR_1072 [endoplasmic reticulum] => 12,20-diHETE [endoplasmic reticulum] + H2O [endoplasmic reticulum] + NADP+ [endoplasmic reticulum]
   Genes: CYP4F3

990. (No1)
   12(S)-HETE [endoplasmic reticulum] + 2 H+ [endoplasmic reticulum] + O2 [endoplasmic reticulum] + 0.034722 prot_P09917 [extracellular] => H2O [endoplasmic reticulum] + leukotriene B4 [endoplasmic reticulum]
   Genes: ALOX5

991. (arm)
   12(S)-HPETE => pmet_HMR_1049  (endoplasmic reticulum)
   Genes: GPX7 or PRDX6 or GPX8 or GPX4 or GPX2 or GPX6 or GPX3 or GPX5 or GPX1 or ENSG00000257770 or ENSG00000281185

992. (No1)
   4.1459e-07 prot_Q96SL4 [extracellular] + pmet_HMR_1049 [endoplasmic reticulum] => hepoxilin A3 [endoplasmic reticulum]
   Genes: GPX7

993. (arm)
   H2O + hepoxilin A3 => pmet_HMR_1057  (endoplasmic reticulum)
   Genes: EPHX2 or EPHX1

994. (No1)
   5.5556e-05 prot_P34913 [extracellular] + pmet_HMR_1057 [endoplasmic reticulum] => trioxilin A3 [endoplasmic reticulum]
   Genes: EPHX2

995. (reversible) (arm)
   trioxilin A3 => pmet_HMR_1057_REV  (endoplasmic reticulum)
   Genes: EPHX2 or EPHX1

996. (reversible) (No1)
   5.5556e-05 prot_P34913 [extracellular] + pmet_HMR_1057_REV [endoplasmic reticulum] => H2O [endoplasmic reticulum] + hepoxilin A3 [endoplasmic reticulum]
   Genes: EPHX2

997. (arm)
   H+ + hepoxilin A3 + NADPH + O2 => pmet_HMR_1061  (endoplasmic reticulum)
   Genes: CYP4F11 or CYP4F22 or CYP4F2 or CYP4F8 or CYP4F3

998. (No1)
   0.0006065 prot_Q9HBI6 [extracellular] + pmet_HMR_1061 [endoplasmic reticulum] => 20-OH-hepoxilin A3 [endoplasmic reticulum] + H2O [endoplasmic reticulum] + NADP+ [endoplasmic reticulum]
   Genes: CYP4F11

999. (No2)
   0.00010808 prot_Q6NT55 [extracellular] + pmet_HMR_1061 [endoplasmic reticulum] => 20-OH-hepoxilin A3 [endoplasmic reticulum] + H2O [endoplasmic reticulum] + NADP+ [endoplasmic reticulum]
   Genes: CYP4F22

1000. (No3)
   0.0006065 prot_P78329 [extracellular] + pmet_HMR_1061 [endoplasmic reticulum] => 20-OH-hepoxilin A3 [endoplasmic reticulum] + H2O [endoplasmic reticulum] + NADP+ [endoplasmic reticulum]
   Genes: CYP4F2

1001. (No4)
   2.1786e-05 prot_P98187 [extracellular] + pmet_HMR_1061 [endoplasmic reticulum] => 20-OH-hepoxilin A3 [endoplasmic reticulum] + H2O [endoplasmic reticulum] + NADP+ [endoplasmic reticulum]
   Genes: CYP4F8

1002. (No5)
   9.1075e-06 prot_Q08477 [extracellular] + pmet_HMR_1061 [endoplasmic reticulum] => 20-OH-hepoxilin A3 [endoplasmic reticulum] + H2O [endoplasmic reticulum] + NADP+ [endoplasmic reticulum]
   Genes: CYP4F3

1003. (reversible) (arm)
   hepoxilin A3 => pmet_HMR_1049_REV  (endoplasmic reticulum)
   Genes: GPX7 or PRDX6 or GPX8 or GPX4 or GPX2 or GPX6 or GPX3 or GPX5 or GPX1 or ENSG00000257770 or ENSG00000281185

1004. (reversible) (No1)
   4.1459e-07 prot_Q96SL4 [extracellular] + pmet_HMR_1049_REV [endoplasmic reticulum] => 12(S)-HPETE [endoplasmic reticulum]
   Genes: GPX7

1005. (reversible) (No2)
   1.3275e-08 prot_P30041 [extracellular] + pmet_HMR_1049_REV [endoplasmic reticulum] => 12(S)-HPETE [endoplasmic reticulum]
   Genes: PRDX6

1006. (reversible) (No3)
   4.1459e-07 prot_Q8TED1 [extracellular] + pmet_HMR_1049_REV [endoplasmic reticulum] => 12(S)-HPETE [endoplasmic reticulum]
   Genes: GPX8

1007. (reversible) (No4)
   3.0525e-06 prot_P36969 [extracellular] + pmet_HMR_1049_REV [endoplasmic reticulum] => 12(S)-HPETE [endoplasmic reticulum]
   Genes: GPX4

1008. (reversible) (No5)
   4.1459e-07 prot_P18283 [extracellular] + pmet_HMR_1049_REV [endoplasmic reticulum] => 12(S)-HPETE [endoplasmic reticulum]
   Genes: GPX2

1009. (reversible) (No6)
   4.1459e-07 prot_P59796 [extracellular] + pmet_HMR_1049_REV [endoplasmic reticulum] => 12(S)-HPETE [endoplasmic reticulum]
   Genes: GPX6

1010. (reversible) (No7)
   4.1459e-07 prot_P22352 [extracellular] + pmet_HMR_1049_REV [endoplasmic reticulum] => 12(S)-HPETE [endoplasmic reticulum]
   Genes: GPX3

1011. (reversible) (No8)
   4.1459e-07 prot_O75715 [extracellular] + pmet_HMR_1049_REV [endoplasmic reticulum] => 12(S)-HPETE [endoplasmic reticulum]
   Genes: GPX5

1012. (reversible) (No9)
   4.1459e-07 prot_P07203 [extracellular] + pmet_HMR_1049_REV [endoplasmic reticulum] => 12(S)-HPETE [endoplasmic reticulum]
   Genes: GPX1

1013. (reversible) (No2)
   0.00020745 prot_P07099 [extracellular] + pmet_HMR_1057_REV [endoplasmic reticulum] => H2O [endoplasmic reticulum] + hepoxilin A3 [endoplasmic reticulum]
   Genes: EPHX1

1014. (No2)
   0.00020745 prot_P07099 [extracellular] + pmet_HMR_1057 [endoplasmic reticulum] => trioxilin A3 [endoplasmic reticulum]
   Genes: EPHX1

1015. (No2)
   1.3275e-08 prot_P30041 [extracellular] + pmet_HMR_1049 [endoplasmic reticulum] => hepoxilin A3 [endoplasmic reticulum]
   Genes: PRDX6

1016. (No3)
   4.1459e-07 prot_Q8TED1 [extracellular] + pmet_HMR_1049 [endoplasmic reticulum] => hepoxilin A3 [endoplasmic reticulum]
   Genes: GPX8

1017. (No4)
   3.0525e-06 prot_P36969 [extracellular] + pmet_HMR_1049 [endoplasmic reticulum] => hepoxilin A3 [endoplasmic reticulum]
   Genes: GPX4

1018. (No5)
   4.1459e-07 prot_P18283 [extracellular] + pmet_HMR_1049 [endoplasmic reticulum] => hepoxilin A3 [endoplasmic reticulum]
   Genes: GPX2

1019. (No6)
   4.1459e-07 prot_P59796 [extracellular] + pmet_HMR_1049 [endoplasmic reticulum] => hepoxilin A3 [endoplasmic reticulum]
   Genes: GPX6

1020. (No7)
   4.1459e-07 prot_P22352 [extracellular] + pmet_HMR_1049 [endoplasmic reticulum] => hepoxilin A3 [endoplasmic reticulum]
   Genes: GPX3

1021. (No8)
   4.1459e-07 prot_O75715 [extracellular] + pmet_HMR_1049 [endoplasmic reticulum] => hepoxilin A3 [endoplasmic reticulum]
   Genes: GPX5

1022. (No9)
   4.1459e-07 prot_P07203 [extracellular] + pmet_HMR_1049 [endoplasmic reticulum] => hepoxilin A3 [endoplasmic reticulum]
   Genes: GPX1

1023. (arm)
   arachidonyl-CoA + H2O => pmet_HMR_3015  (peroxisome)
   Genes: ACOT7 or ACOT2 or PPT1 or BAAT or ENSG00000168452 or ACOT4 or ACOT1 or ACOT6 or ENSG00000206256 or ENSG00000206329 or PPT2 or ENSG00000227600 or ENSG00000228116 or ENSG00000231618 or ENSG00000236649 or ENSG00000239974 or ENSG00000240389 or ENSG00000240592 or EGFL8 or ENSG00000242038 or ENSG00000243897 or ENSG00000244444 or ENSG00000276559

1024. (No1)
   8.4175e-07 prot_O00154 [extracellular] + pmet_HMR_3015 [peroxisome] => arachidonate [peroxisome] + CoA [peroxisome] + H+ [peroxisome]
   Genes: ACOT7

1025. (arm)
   arachidonate + H+ + NADPH + O2 => pmet_HMR_0996  (peroxisome)
   Genes: PTGS2 or PTGS1

1026. (No1)
   5.2659e-08 prot_P35354 [extracellular] + pmet_HMR_0996 [peroxisome] => 15(R)-HETE [peroxisome] + H2O [peroxisome] + NADP+ [peroxisome]
   Genes: PTGS2

1027. (No1)
   15(R)-HETE [peroxisome] + O2 [peroxisome] + 0.034722 prot_P09917 [extracellular] => (5S,6S)-epoxy-(15R)-hydroxy-ETE [peroxisome] + H2O [peroxisome]
   Genes: ALOX5

1028. (arm)
   (5S,6S)-epoxy-(15R)-hydroxy-ETE + H2O => pmet_HMR_1003  (peroxisome)
   Genes: EPHX2 or EPHX1

1029. (No1)
   5.5556e-05 prot_P34913 [extracellular] + pmet_HMR_1003 [peroxisome] => 15-epi-lipoxin A4 [peroxisome]
   Genes: EPHX2

1030. (reversible) (arm)
   15-epi-lipoxin A4 => pmet_HMR_1003_REV  (peroxisome)
   Genes: EPHX2 or EPHX1

1031. (reversible) (No1)
   5.5556e-05 prot_P34913 [extracellular] + pmet_HMR_1003_REV [peroxisome] => (5S,6S)-epoxy-(15R)-hydroxy-ETE [peroxisome] + H2O [peroxisome]
   Genes: EPHX2

1032. (arm)
   (5S,6S)-epoxy-(15R)-hydroxy-ETE + H2O => pmet_HMR_1007  (peroxisome)
   Genes: EPHX2 or EPHX1

1033. (No1)
   5.5556e-05 prot_P34913 [extracellular] + pmet_HMR_1007 [peroxisome] => 15-epi-lipoxin B4 [peroxisome]
   Genes: EPHX2

1034. (reversible) (arm)
   15-epi-lipoxin B4 => pmet_HMR_1007_REV  (peroxisome)
   Genes: EPHX2 or EPHX1

1035. (reversible) (No1)
   5.5556e-05 prot_P34913 [extracellular] + pmet_HMR_1007_REV [peroxisome] => (5S,6S)-epoxy-(15R)-hydroxy-ETE [peroxisome] + H2O [peroxisome]
   Genes: EPHX2

1036. (reversible) (No2)
   0.00020745 prot_P07099 [extracellular] + pmet_HMR_1007_REV [peroxisome] => (5S,6S)-epoxy-(15R)-hydroxy-ETE [peroxisome] + H2O [peroxisome]
   Genes: EPHX1

1037. (No2)
   0.00020745 prot_P07099 [extracellular] + pmet_HMR_1007 [peroxisome] => 15-epi-lipoxin B4 [peroxisome]
   Genes: EPHX1

1038. (reversible) (No2)
   0.00020745 prot_P07099 [extracellular] + pmet_HMR_1003_REV [peroxisome] => (5S,6S)-epoxy-(15R)-hydroxy-ETE [peroxisome] + H2O [peroxisome]
   Genes: EPHX1

1039. (No2)
   0.00020745 prot_P07099 [extracellular] + pmet_HMR_1003 [peroxisome] => 15-epi-lipoxin A4 [peroxisome]
   Genes: EPHX1

1040. (No2)
   5.2659e-08 prot_P23219 [extracellular] + pmet_HMR_0996 [peroxisome] => 15(R)-HETE [peroxisome] + H2O [peroxisome] + NADP+ [peroxisome]
   Genes: PTGS1

1041. (No2)
   8.4175e-07 prot_P49753 [extracellular] + pmet_HMR_3015 [peroxisome] => arachidonate [peroxisome] + CoA [peroxisome] + H+ [peroxisome]
   Genes: ACOT2

1042. (No3)
   2.442e-05 prot_P50897 [extracellular] + pmet_HMR_3015 [peroxisome] => arachidonate [peroxisome] + CoA [peroxisome] + H+ [peroxisome]
   Genes: PPT1

1043. (No4)
   8.4175e-07 prot_Q14032 [extracellular] + pmet_HMR_3015 [peroxisome] => arachidonate [peroxisome] + CoA [peroxisome] + H+ [peroxisome]
   Genes: BAAT

1044. (No5)
   1.5964e-07 prot_Q9UMR5 [extracellular] + pmet_HMR_3015 [peroxisome] => arachidonate [peroxisome] + CoA [peroxisome] + H+ [peroxisome]
   Genes: ENSG00000168452

1045. (No6)
   8.4175e-07 prot_Q8N9L9 [extracellular] + pmet_HMR_3015 [peroxisome] => arachidonate [peroxisome] + CoA [peroxisome] + H+ [peroxisome]
   Genes: ACOT4

1046. (No7)
   8.4175e-07 prot_Q86TX2 [extracellular] + pmet_HMR_3015 [peroxisome] => arachidonate [peroxisome] + CoA [peroxisome] + H+ [peroxisome]
   Genes: ACOT1

1047. (No8)
   1.5964e-07 prot_Q3I5F7 [extracellular] + pmet_HMR_3015 [peroxisome] => arachidonate [peroxisome] + CoA [peroxisome] + H+ [peroxisome]
   Genes: ACOT6

1048. (arm)
   15(S)-HPETE => pmet_HMR_0991  (cytosol)
   Genes: CYP3A43 or CYP2D6 or CYP3A5 or CYP2C18 or CYP2E1 or CYP2J2 or CYP19A1 or CYP1B1 or CYP2C9 or CYP2C8 or CYP1A1 or CYP1A2 or CYP4B1 or CYP2U1 or CYP3A4 or CYP3A7 or CYP2C19 or CYP2S1 or CYP4F11 or CYP4Z1 or CYP4F12 or CYP4X1 or CYP4F8 or CYP2B6 or CYP2F1 or CYP2A13 or CYP2A7 or CYP2A6 or ENSG00000272532 or ENSG00000275211 or ENSG00000280905 or ENSG00000282966 or ENSG00000283284

1049. (No1)
   2.2694e-06 prot_Q9HB55 [extracellular] + pmet_HMR_0991 [cytosol] => 15H-11,12-EETA [cytosol]
   Genes: CYP3A43

1050. (reversible) (arm)
   15H-11,12-EETA => pmet_HMR_0991_REV  (cytosol)
   Genes: CYP3A43 or CYP2D6 or CYP3A5 or CYP2C18 or CYP2E1 or CYP2J2 or CYP19A1 or CYP1B1 or CYP2C9 or CYP2C8 or CYP1A1 or CYP1A2 or CYP4B1 or CYP2U1 or CYP3A4 or CYP3A7 or CYP2C19 or CYP2S1 or CYP4F11 or CYP4Z1 or CYP4F12 or CYP4X1 or CYP4F8 or CYP2B6 or CYP2F1 or CYP2A13 or CYP2A7 or CYP2A6 or ENSG00000272532 or ENSG00000275211 or ENSG00000280905 or ENSG00000282966 or ENSG00000283284

1051. (reversible) (No1)
   2.2694e-06 prot_Q9HB55 [extracellular] + pmet_HMR_0991_REV [cytosol] => 15(S)-HPETE [cytosol]
   Genes: CYP3A43

1052. (No1)
   15(S)-HPETE [cytosol] + O2 [cytosol] + 0.034722 prot_P09917 [extracellular] => 5,6-epoxytetraene [cytosol] + H2O2 [cytosol]
   Genes: ALOX5

1053. (arm)
   5,6-epoxytetraene + H2O => pmet_HMR_1020  (cytosol)
   Genes: EPHX2 or EPHX1

1054. (No1)
   5.5556e-05 prot_P34913 [extracellular] + pmet_HMR_1020 [cytosol] => lipoxin B4 [cytosol]
   Genes: EPHX2

1055. (reversible) (arm)
   lipoxin B4 => pmet_HMR_1020_REV  (cytosol)
   Genes: EPHX2 or EPHX1

1056. (reversible) (No1)
   5.5556e-05 prot_P34913 [extracellular] + pmet_HMR_1020_REV [cytosol] => 5,6-epoxytetraene [cytosol] + H2O [cytosol]
   Genes: EPHX2

1057. (arm)
   5,6-epoxytetraene + H2O => pmet_HMR_1025  (cytosol)
   Genes: EPHX2 or EPHX1

1058. (No1)
   5.5556e-05 prot_P34913 [extracellular] + pmet_HMR_1025 [cytosol] => lipoxin A4 [cytosol]
   Genes: EPHX2

1059. (reversible) (arm)
   lipoxin A4 => pmet_HMR_1025_REV  (cytosol)
   Genes: EPHX2 or EPHX1

1060. (reversible) (No1)
   5.5556e-05 prot_P34913 [extracellular] + pmet_HMR_1025_REV [cytosol] => 5,6-epoxytetraene [cytosol] + H2O [cytosol]
   Genes: EPHX2

1061. (reversible) (No2)
   0.00020745 prot_P07099 [extracellular] + pmet_HMR_1025_REV [cytosol] => 5,6-epoxytetraene [cytosol] + H2O [cytosol]
   Genes: EPHX1

1062. (No2)
   0.00020745 prot_P07099 [extracellular] + pmet_HMR_1025 [cytosol] => lipoxin A4 [cytosol]
   Genes: EPHX1

1063. (reversible) (No2)
   0.00020745 prot_P07099 [extracellular] + pmet_HMR_1020_REV [cytosol] => 5,6-epoxytetraene [cytosol] + H2O [cytosol]
   Genes: EPHX1

1064. (No2)
   0.00020745 prot_P07099 [extracellular] + pmet_HMR_1020 [cytosol] => lipoxin B4 [cytosol]
   Genes: EPHX1

1065. (reversible) (arm)
   15(S)-HPETE => pmet_HMR_0993_REV  (cytosol)
   Genes: CYP3A43 or CYP2D6 or CYP3A5 or CYP2C18 or CYP2E1 or CYP2J2 or CYP19A1 or CYP1B1 or CYP2C9 or CYP2C8 or CYP1A1 or CYP1A2 or CYP4B1 or CYP2U1 or CYP3A4 or CYP3A7 or CYP2C19 or CYP2S1 or CYP4F11 or CYP4Z1 or CYP4F12 or CYP4X1 or CYP4F8 or CYP2B6 or CYP2F1 or CYP2A13 or CYP2A7 or CYP2A6 or ENSG00000272532 or ENSG00000275211 or ENSG00000280905 or ENSG00000282966 or ENSG00000283284

1066. (reversible) (No1)
   2.2694e-06 prot_Q9HB55 [extracellular] + pmet_HMR_0993_REV [cytosol] => 11h-14,15-EETA [cytosol]
   Genes: CYP3A43

1067. (arm)
   11h-14,15-EETA => pmet_HMR_0993  (cytosol)
   Genes: CYP3A43 or CYP2D6 or CYP3A5 or CYP2C18 or CYP2E1 or CYP2J2 or CYP19A1 or CYP1B1 or CYP2C9 or CYP2C8 or CYP1A1 or CYP1A2 or CYP4B1 or CYP2U1 or CYP3A4 or CYP3A7 or CYP2C19 or CYP2S1 or CYP4F11 or CYP4Z1 or CYP4F12 or CYP4X1 or CYP4F8 or CYP2B6 or CYP2F1 or CYP2A13 or CYP2A7 or CYP2A6 or ENSG00000272532 or ENSG00000275211 or ENSG00000280905 or ENSG00000282966 or ENSG00000283284

1068. (No1)
   2.2694e-06 prot_Q9HB55 [extracellular] + pmet_HMR_0993 [cytosol] => 15(S)-HPETE [cytosol]
   Genes: CYP3A43

1069. (reversible) (No1)
   15(S)-HPETE [cytosol] + 6.0386e-06 prot_P18054 [extracellular] => 14,15-DiHETE [cytosol]
   Genes: ALOX12

1070. (No1)
   14,15-DiHETE [cytosol] + 6.0386e-06 prot_P18054 [extracellular] => 15(S)-HPETE [cytosol]
   Genes: ALOX12

1071. (No1)
   14,15-DiHETE [cytosol] + 2 H+ [cytosol] + O2 [cytosol] + 0.034722 prot_P09917 [extracellular] => H2O [cytosol] + lipoxin B4 [cytosol]
   Genes: ALOX5

1072. (No2)
   2.2694e-06 prot_P10635 [extracellular] + pmet_HMR_0993 [cytosol] => 15(S)-HPETE [cytosol]
   Genes: CYP2D6

1073. (No3)
   2.2694e-06 prot_P20815 [extracellular] + pmet_HMR_0993 [cytosol] => 15(S)-HPETE [cytosol]
   Genes: CYP3A5

1074. (No4)
   2.2694e-06 prot_P33260 [extracellular] + pmet_HMR_0993 [cytosol] => 15(S)-HPETE [cytosol]
   Genes: CYP2C18

1075. (No5)
   6.5669e-06 prot_P05181 [extracellular] + pmet_HMR_0993 [cytosol] => 15(S)-HPETE [cytosol]
   Genes: CYP2E1

1076. (No6)
   2.2694e-06 prot_P51589 [extracellular] + pmet_HMR_0993 [cytosol] => 15(S)-HPETE [cytosol]
   Genes: CYP2J2

1077. (No7)
   5.3163e-06 prot_P11511 [extracellular] + pmet_HMR_0993 [cytosol] => 15(S)-HPETE [cytosol]
   Genes: CYP19A1

1078. (No8)
   2.2694e-06 prot_Q16678 [extracellular] + pmet_HMR_0993 [cytosol] => 15(S)-HPETE [cytosol]
   Genes: CYP1B1

1079. (No9)
   6.5669e-06 prot_P11712 [extracellular] + pmet_HMR_0993 [cytosol] => 15(S)-HPETE [cytosol]
   Genes: CYP2C9

1080. (No10)
   2.2694e-06 prot_P10632 [extracellular] + pmet_HMR_0993 [cytosol] => 15(S)-HPETE [cytosol]
   Genes: CYP2C8

1081. (No11)
   2.2694e-06 prot_P04798 [extracellular] + pmet_HMR_0993 [cytosol] => 15(S)-HPETE [cytosol]
   Genes: CYP1A1

1082. (No12)
   2.2694e-06 prot_P05177 [extracellular] + pmet_HMR_0993 [cytosol] => 15(S)-HPETE [cytosol]
   Genes: CYP1A2

1083. (No13)
   2.2694e-06 prot_P13584 [extracellular] + pmet_HMR_0993 [cytosol] => 15(S)-HPETE [cytosol]
   Genes: CYP4B1

1084. (No14)
   2.2694e-06 prot_Q7Z449 [extracellular] + pmet_HMR_0993 [cytosol] => 15(S)-HPETE [cytosol]
   Genes: CYP2U1

1085. (No15)
   6.5669e-06 prot_P08684 [extracellular] + pmet_HMR_0993 [cytosol] => 15(S)-HPETE [cytosol]
   Genes: CYP3A4

1086. (No16)
   2.2694e-06 prot_P24462 [extracellular] + pmet_HMR_0993 [cytosol] => 15(S)-HPETE [cytosol]
   Genes: CYP3A7

1087. (No17)
   6.5669e-06 prot_P33261 [extracellular] + pmet_HMR_0993 [cytosol] => 15(S)-HPETE [cytosol]
   Genes: CYP2C19

1088. (No18)
   2.2694e-06 prot_Q96SQ9 [extracellular] + pmet_HMR_0993 [cytosol] => 15(S)-HPETE [cytosol]
   Genes: CYP2S1

1089. (No19)
   6.5669e-06 prot_Q9HBI6 [extracellular] + pmet_HMR_0993 [cytosol] => 15(S)-HPETE [cytosol]
   Genes: CYP4F11

1090. (No20)
   2.2694e-06 prot_Q86W10 [extracellular] + pmet_HMR_0993 [cytosol] => 15(S)-HPETE [cytosol]
   Genes: CYP4Z1

1091. (No21)
   2.2694e-06 prot_Q9HCS2 [extracellular] + pmet_HMR_0993 [cytosol] => 15(S)-HPETE [cytosol]
   Genes: CYP4F12

1092. (No22)
   2.2694e-06 prot_Q8N118 [extracellular] + pmet_HMR_0993 [cytosol] => 15(S)-HPETE [cytosol]
   Genes: CYP4X1

1093. (No23)
   2.2694e-06 prot_P98187 [extracellular] + pmet_HMR_0993 [cytosol] => 15(S)-HPETE [cytosol]
   Genes: CYP4F8

1094. (No24)
   6.5669e-06 prot_P20813 [extracellular] + pmet_HMR_0993 [cytosol] => 15(S)-HPETE [cytosol]
   Genes: CYP2B6

1095. (No25)
   2.2694e-06 prot_P24903 [extracellular] + pmet_HMR_0993 [cytosol] => 15(S)-HPETE [cytosol]
   Genes: CYP2F1

1096. (No26)
   2.2694e-06 prot_Q16696 [extracellular] + pmet_HMR_0993 [cytosol] => 15(S)-HPETE [cytosol]
   Genes: CYP2A13

1097. (No27)
   2.2694e-06 prot_P20853 [extracellular] + pmet_HMR_0993 [cytosol] => 15(S)-HPETE [cytosol]
   Genes: CYP2A7

1098. (No28)
   6.5669e-06 prot_P11509 [extracellular] + pmet_HMR_0993 [cytosol] => 15(S)-HPETE [cytosol]
   Genes: CYP2A6

1099. (reversible) (arm)
   11h-14,15-EETA + H2O => pmet_HMR_0994_REV  (cytosol)
   Genes: CYP3A43 or CYP2D6 or CYP3A5 or CYP2C18 or CYP2E1 or CYP2J2 or CYP19A1 or CYP1B1 or CYP2C9 or CYP2C8 or CYP1A1 or CYP1A2 or CYP4B1 or CYP2U1 or CYP3A4 or CYP3A7 or CYP2C19 or CYP2S1 or CYP4F11 or CYP4Z1 or CYP4F12 or CYP4X1 or CYP4F8 or CYP2B6 or CYP2F1 or CYP2A13 or CYP2A7 or CYP2A6 or ENSG00000272532 or ENSG00000275211 or ENSG00000280905 or ENSG00000282966 or ENSG00000283284

1100. (reversible) (No1)
   2.2694e-06 prot_Q9HB55 [extracellular] + pmet_HMR_0994_REV [cytosol] => 11,14,15-THETA [cytosol]
   Genes: CYP3A43

1101. (arm)
   11,14,15-THETA => pmet_HMR_0994  (cytosol)
   Genes: CYP3A43 or CYP2D6 or CYP3A5 or CYP2C18 or CYP2E1 or CYP2J2 or CYP19A1 or CYP1B1 or CYP2C9 or CYP2C8 or CYP1A1 or CYP1A2 or CYP4B1 or CYP2U1 or CYP3A4 or CYP3A7 or CYP2C19 or CYP2S1 or CYP4F11 or CYP4Z1 or CYP4F12 or CYP4X1 or CYP4F8 or CYP2B6 or CYP2F1 or CYP2A13 or CYP2A7 or CYP2A6 or ENSG00000272532 or ENSG00000275211 or ENSG00000280905 or ENSG00000282966 or ENSG00000283284

1102. (No1)
   2.2694e-06 prot_Q9HB55 [extracellular] + pmet_HMR_0994 [cytosol] => 11h-14,15-EETA [cytosol] + H2O [cytosol]
   Genes: CYP3A43

1103. (No2)
   2.2694e-06 prot_P10635 [extracellular] + pmet_HMR_0994 [cytosol] => 11h-14,15-EETA [cytosol] + H2O [cytosol]
   Genes: CYP2D6

1104. (No3)
   2.2694e-06 prot_P20815 [extracellular] + pmet_HMR_0994 [cytosol] => 11h-14,15-EETA [cytosol] + H2O [cytosol]
   Genes: CYP3A5

1105. (No4)
   2.2694e-06 prot_P33260 [extracellular] + pmet_HMR_0994 [cytosol] => 11h-14,15-EETA [cytosol] + H2O [cytosol]
   Genes: CYP2C18

1106. (No5)
   6.5669e-06 prot_P05181 [extracellular] + pmet_HMR_0994 [cytosol] => 11h-14,15-EETA [cytosol] + H2O [cytosol]
   Genes: CYP2E1

1107. (No6)
   2.2694e-06 prot_P51589 [extracellular] + pmet_HMR_0994 [cytosol] => 11h-14,15-EETA [cytosol] + H2O [cytosol]
   Genes: CYP2J2

1108. (No7)
   5.3163e-06 prot_P11511 [extracellular] + pmet_HMR_0994 [cytosol] => 11h-14,15-EETA [cytosol] + H2O [cytosol]
   Genes: CYP19A1

1109. (No8)
   2.2694e-06 prot_Q16678 [extracellular] + pmet_HMR_0994 [cytosol] => 11h-14,15-EETA [cytosol] + H2O [cytosol]
   Genes: CYP1B1

1110. (No9)
   6.5669e-06 prot_P11712 [extracellular] + pmet_HMR_0994 [cytosol] => 11h-14,15-EETA [cytosol] + H2O [cytosol]
   Genes: CYP2C9

1111. (No10)
   2.2694e-06 prot_P10632 [extracellular] + pmet_HMR_0994 [cytosol] => 11h-14,15-EETA [cytosol] + H2O [cytosol]
   Genes: CYP2C8

1112. (No11)
   2.2694e-06 prot_P04798 [extracellular] + pmet_HMR_0994 [cytosol] => 11h-14,15-EETA [cytosol] + H2O [cytosol]
   Genes: CYP1A1

1113. (No12)
   2.2694e-06 prot_P05177 [extracellular] + pmet_HMR_0994 [cytosol] => 11h-14,15-EETA [cytosol] + H2O [cytosol]
   Genes: CYP1A2

1114. (No13)
   2.2694e-06 prot_P13584 [extracellular] + pmet_HMR_0994 [cytosol] => 11h-14,15-EETA [cytosol] + H2O [cytosol]
   Genes: CYP4B1

1115. (No14)
   2.2694e-06 prot_Q7Z449 [extracellular] + pmet_HMR_0994 [cytosol] => 11h-14,15-EETA [cytosol] + H2O [cytosol]
   Genes: CYP2U1

1116. (No15)
   6.5669e-06 prot_P08684 [extracellular] + pmet_HMR_0994 [cytosol] => 11h-14,15-EETA [cytosol] + H2O [cytosol]
   Genes: CYP3A4

1117. (No16)
   2.2694e-06 prot_P24462 [extracellular] + pmet_HMR_0994 [cytosol] => 11h-14,15-EETA [cytosol] + H2O [cytosol]
   Genes: CYP3A7

1118. (No17)
   6.5669e-06 prot_P33261 [extracellular] + pmet_HMR_0994 [cytosol] => 11h-14,15-EETA [cytosol] + H2O [cytosol]
   Genes: CYP2C19

1119. (No18)
   2.2694e-06 prot_Q96SQ9 [extracellular] + pmet_HMR_0994 [cytosol] => 11h-14,15-EETA [cytosol] + H2O [cytosol]
   Genes: CYP2S1

1120. (No19)
   6.5669e-06 prot_Q9HBI6 [extracellular] + pmet_HMR_0994 [cytosol] => 11h-14,15-EETA [cytosol] + H2O [cytosol]
   Genes: CYP4F11

1121. (No20)
   2.2694e-06 prot_Q86W10 [extracellular] + pmet_HMR_0994 [cytosol] => 11h-14,15-EETA [cytosol] + H2O [cytosol]
   Genes: CYP4Z1

1122. (No21)
   2.2694e-06 prot_Q9HCS2 [extracellular] + pmet_HMR_0994 [cytosol] => 11h-14,15-EETA [cytosol] + H2O [cytosol]
   Genes: CYP4F12

1123. (No22)
   2.2694e-06 prot_Q8N118 [extracellular] + pmet_HMR_0994 [cytosol] => 11h-14,15-EETA [cytosol] + H2O [cytosol]
   Genes: CYP4X1

1124. (No23)
   2.2694e-06 prot_P98187 [extracellular] + pmet_HMR_0994 [cytosol] => 11h-14,15-EETA [cytosol] + H2O [cytosol]
   Genes: CYP4F8

1125. (No24)
   6.5669e-06 prot_P20813 [extracellular] + pmet_HMR_0994 [cytosol] => 11h-14,15-EETA [cytosol] + H2O [cytosol]
   Genes: CYP2B6

1126. (No25)
   2.2694e-06 prot_P24903 [extracellular] + pmet_HMR_0994 [cytosol] => 11h-14,15-EETA [cytosol] + H2O [cytosol]
   Genes: CYP2F1

1127. (No26)
   2.2694e-06 prot_Q16696 [extracellular] + pmet_HMR_0994 [cytosol] => 11h-14,15-EETA [cytosol] + H2O [cytosol]
   Genes: CYP2A13

1128. (No27)
   2.2694e-06 prot_P20853 [extracellular] + pmet_HMR_0994 [cytosol] => 11h-14,15-EETA [cytosol] + H2O [cytosol]
   Genes: CYP2A7

1129. (No28)
   6.5669e-06 prot_P11509 [extracellular] + pmet_HMR_0994 [cytosol] => 11h-14,15-EETA [cytosol] + H2O [cytosol]
   Genes: CYP2A6

1130. (reversible) (No2)
   2.2694e-06 prot_P10635 [extracellular] + pmet_HMR_0994_REV [cytosol] => 11,14,15-THETA [cytosol]
   Genes: CYP2D6

1131. (reversible) (No3)
   2.2694e-06 prot_P20815 [extracellular] + pmet_HMR_0994_REV [cytosol] => 11,14,15-THETA [cytosol]
   Genes: CYP3A5

1132. (reversible) (No4)
   2.2694e-06 prot_P33260 [extracellular] + pmet_HMR_0994_REV [cytosol] => 11,14,15-THETA [cytosol]
   Genes: CYP2C18

1133. (reversible) (No5)
   6.5669e-06 prot_P05181 [extracellular] + pmet_HMR_0994_REV [cytosol] => 11,14,15-THETA [cytosol]
   Genes: CYP2E1

1134. (reversible) (No6)
   2.2694e-06 prot_P51589 [extracellular] + pmet_HMR_0994_REV [cytosol] => 11,14,15-THETA [cytosol]
   Genes: CYP2J2

1135. (reversible) (No7)
   5.3163e-06 prot_P11511 [extracellular] + pmet_HMR_0994_REV [cytosol] => 11,14,15-THETA [cytosol]
   Genes: CYP19A1

1136. (reversible) (No8)
   2.2694e-06 prot_Q16678 [extracellular] + pmet_HMR_0994_REV [cytosol] => 11,14,15-THETA [cytosol]
   Genes: CYP1B1

1137. (reversible) (No9)
   6.5669e-06 prot_P11712 [extracellular] + pmet_HMR_0994_REV [cytosol] => 11,14,15-THETA [cytosol]
   Genes: CYP2C9

1138. (reversible) (No10)
   2.2694e-06 prot_P10632 [extracellular] + pmet_HMR_0994_REV [cytosol] => 11,14,15-THETA [cytosol]
   Genes: CYP2C8

1139. (reversible) (No11)
   2.2694e-06 prot_P04798 [extracellular] + pmet_HMR_0994_REV [cytosol] => 11,14,15-THETA [cytosol]
   Genes: CYP1A1

1140. (reversible) (No12)
   2.2694e-06 prot_P05177 [extracellular] + pmet_HMR_0994_REV [cytosol] => 11,14,15-THETA [cytosol]
   Genes: CYP1A2

1141. (reversible) (No13)
   2.2694e-06 prot_P13584 [extracellular] + pmet_HMR_0994_REV [cytosol] => 11,14,15-THETA [cytosol]
   Genes: CYP4B1

1142. (reversible) (No14)
   2.2694e-06 prot_Q7Z449 [extracellular] + pmet_HMR_0994_REV [cytosol] => 11,14,15-THETA [cytosol]
   Genes: CYP2U1

1143. (reversible) (No15)
   6.5669e-06 prot_P08684 [extracellular] + pmet_HMR_0994_REV [cytosol] => 11,14,15-THETA [cytosol]
   Genes: CYP3A4

1144. (reversible) (No16)
   2.2694e-06 prot_P24462 [extracellular] + pmet_HMR_0994_REV [cytosol] => 11,14,15-THETA [cytosol]
   Genes: CYP3A7

1145. (reversible) (No17)
   6.5669e-06 prot_P33261 [extracellular] + pmet_HMR_0994_REV [cytosol] => 11,14,15-THETA [cytosol]
   Genes: CYP2C19

1146. (reversible) (No18)
   2.2694e-06 prot_Q96SQ9 [extracellular] + pmet_HMR_0994_REV [cytosol] => 11,14,15-THETA [cytosol]
   Genes: CYP2S1

1147. (reversible) (No19)
   6.5669e-06 prot_Q9HBI6 [extracellular] + pmet_HMR_0994_REV [cytosol] => 11,14,15-THETA [cytosol]
   Genes: CYP4F11

1148. (reversible) (No20)
   2.2694e-06 prot_Q86W10 [extracellular] + pmet_HMR_0994_REV [cytosol] => 11,14,15-THETA [cytosol]
   Genes: CYP4Z1

1149. (reversible) (No21)
   2.2694e-06 prot_Q9HCS2 [extracellular] + pmet_HMR_0994_REV [cytosol] => 11,14,15-THETA [cytosol]
   Genes: CYP4F12

1150. (reversible) (No22)
   2.2694e-06 prot_Q8N118 [extracellular] + pmet_HMR_0994_REV [cytosol] => 11,14,15-THETA [cytosol]
   Genes: CYP4X1

1151. (reversible) (No23)
   2.2694e-06 prot_P98187 [extracellular] + pmet_HMR_0994_REV [cytosol] => 11,14,15-THETA [cytosol]
   Genes: CYP4F8

1152. (reversible) (No24)
   6.5669e-06 prot_P20813 [extracellular] + pmet_HMR_0994_REV [cytosol] => 11,14,15-THETA [cytosol]
   Genes: CYP2B6

1153. (reversible) (No25)
   2.2694e-06 prot_P24903 [extracellular] + pmet_HMR_0994_REV [cytosol] => 11,14,15-THETA [cytosol]
   Genes: CYP2F1

1154. (reversible) (No26)
   2.2694e-06 prot_Q16696 [extracellular] + pmet_HMR_0994_REV [cytosol] => 11,14,15-THETA [cytosol]
   Genes: CYP2A13

1155. (reversible) (No27)
   2.2694e-06 prot_P20853 [extracellular] + pmet_HMR_0994_REV [cytosol] => 11,14,15-THETA [cytosol]
   Genes: CYP2A7

1156. (reversible) (No28)
   6.5669e-06 prot_P11509 [extracellular] + pmet_HMR_0994_REV [cytosol] => 11,14,15-THETA [cytosol]
   Genes: CYP2A6

1157. (reversible) (No2)
   2.2694e-06 prot_P10635 [extracellular] + pmet_HMR_0993_REV [cytosol] => 11h-14,15-EETA [cytosol]
   Genes: CYP2D6

1158. (reversible) (No3)
   2.2694e-06 prot_P20815 [extracellular] + pmet_HMR_0993_REV [cytosol] => 11h-14,15-EETA [cytosol]
   Genes: CYP3A5

1159. (reversible) (No4)
   2.2694e-06 prot_P33260 [extracellular] + pmet_HMR_0993_REV [cytosol] => 11h-14,15-EETA [cytosol]
   Genes: CYP2C18

1160. (reversible) (No5)
   6.5669e-06 prot_P05181 [extracellular] + pmet_HMR_0993_REV [cytosol] => 11h-14,15-EETA [cytosol]
   Genes: CYP2E1

1161. (reversible) (No6)
   2.2694e-06 prot_P51589 [extracellular] + pmet_HMR_0993_REV [cytosol] => 11h-14,15-EETA [cytosol]
   Genes: CYP2J2

1162. (reversible) (No7)
   5.3163e-06 prot_P11511 [extracellular] + pmet_HMR_0993_REV [cytosol] => 11h-14,15-EETA [cytosol]
   Genes: CYP19A1

1163. (reversible) (No8)
   2.2694e-06 prot_Q16678 [extracellular] + pmet_HMR_0993_REV [cytosol] => 11h-14,15-EETA [cytosol]
   Genes: CYP1B1

1164. (reversible) (No9)
   6.5669e-06 prot_P11712 [extracellular] + pmet_HMR_0993_REV [cytosol] => 11h-14,15-EETA [cytosol]
   Genes: CYP2C9

1165. (reversible) (No10)
   2.2694e-06 prot_P10632 [extracellular] + pmet_HMR_0993_REV [cytosol] => 11h-14,15-EETA [cytosol]
   Genes: CYP2C8

1166. (reversible) (No11)
   2.2694e-06 prot_P04798 [extracellular] + pmet_HMR_0993_REV [cytosol] => 11h-14,15-EETA [cytosol]
   Genes: CYP1A1

1167. (reversible) (No12)
   2.2694e-06 prot_P05177 [extracellular] + pmet_HMR_0993_REV [cytosol] => 11h-14,15-EETA [cytosol]
   Genes: CYP1A2

1168. (reversible) (No13)
   2.2694e-06 prot_P13584 [extracellular] + pmet_HMR_0993_REV [cytosol] => 11h-14,15-EETA [cytosol]
   Genes: CYP4B1

1169. (reversible) (No14)
   2.2694e-06 prot_Q7Z449 [extracellular] + pmet_HMR_0993_REV [cytosol] => 11h-14,15-EETA [cytosol]
   Genes: CYP2U1

1170. (reversible) (No15)
   6.5669e-06 prot_P08684 [extracellular] + pmet_HMR_0993_REV [cytosol] => 11h-14,15-EETA [cytosol]
   Genes: CYP3A4

1171. (reversible) (No16)
   2.2694e-06 prot_P24462 [extracellular] + pmet_HMR_0993_REV [cytosol] => 11h-14,15-EETA [cytosol]
   Genes: CYP3A7

1172. (reversible) (No17)
   6.5669e-06 prot_P33261 [extracellular] + pmet_HMR_0993_REV [cytosol] => 11h-14,15-EETA [cytosol]
   Genes: CYP2C19

1173. (reversible) (No18)
   2.2694e-06 prot_Q96SQ9 [extracellular] + pmet_HMR_0993_REV [cytosol] => 11h-14,15-EETA [cytosol]
   Genes: CYP2S1

1174. (reversible) (No19)
   6.5669e-06 prot_Q9HBI6 [extracellular] + pmet_HMR_0993_REV [cytosol] => 11h-14,15-EETA [cytosol]
   Genes: CYP4F11

1175. (reversible) (No20)
   2.2694e-06 prot_Q86W10 [extracellular] + pmet_HMR_0993_REV [cytosol] => 11h-14,15-EETA [cytosol]
   Genes: CYP4Z1

1176. (reversible) (No21)
   2.2694e-06 prot_Q9HCS2 [extracellular] + pmet_HMR_0993_REV [cytosol] => 11h-14,15-EETA [cytosol]
   Genes: CYP4F12

1177. (reversible) (No22)
   2.2694e-06 prot_Q8N118 [extracellular] + pmet_HMR_0993_REV [cytosol] => 11h-14,15-EETA [cytosol]
   Genes: CYP4X1

1178. (reversible) (No23)
   2.2694e-06 prot_P98187 [extracellular] + pmet_HMR_0993_REV [cytosol] => 11h-14,15-EETA [cytosol]
   Genes: CYP4F8

1179. (reversible) (No24)
   6.5669e-06 prot_P20813 [extracellular] + pmet_HMR_0993_REV [cytosol] => 11h-14,15-EETA [cytosol]
   Genes: CYP2B6

1180. (reversible) (No25)
   2.2694e-06 prot_P24903 [extracellular] + pmet_HMR_0993_REV [cytosol] => 11h-14,15-EETA [cytosol]
   Genes: CYP2F1

Subsystem: Arachidonic acid metabolism